One subsystem of 2015_07_22_model (marichards/methanococcus), a genome-scale metabolic model of an organism or community that the file does not name: 9 reactions and 8 genes.

1. N2-Acetyl-L-ornithine:2-oxoglutarate aminotransferase, EC 2.6.1.11
   2-Oxoglutarate + N-Acetylornithine ⇌ L-Glutamate + 2-Acetamido-5-oxopentanoate  (cytosol)
   Genes: mmp1101

2. Acetyl-CoA:L-glutamate N-acetyltransferase, EC 2.3.1.1
   Acetyl-CoA + L-Glutamate → H + CoA + N-Acetyl-L-glutamate  (cytosol)
   Genes: mmp0897

3. N2-Acetyl-L-ornithine:L-glutamate N-acetyltransferase, EC 2.3.1.35
   L-Glutamate + N-Acetylornithine ⇌ N-Acetyl-L-glutamate + Ornithine  (cytosol)
   Genes: mmp0897

4. ATP:N-acetyl-L-glutamate 5-phosphotransferase, EC 2.7.2.8
   H + ATP + N-Acetyl-L-glutamate ⇌ ADP + n-acetylglutamyl-phosphate  (cytosol)
   Genes: mmp0063

5. N-Acetyl-L-glutamate-5-semialdehyde:NADP+ 5-oxidoreductase, EC 1.2.1.38
   NADPH + n-acetylglutamyl-phosphate → NADP + Phosphate + 2-Acetamido-5-oxopentanoate  (cytosol)
   Genes: mmp0116

6. Carbamoyl-phosphate:L-ornithine carbamoyltransferase, EC 2.1.3.3
   Carbamoylphosphate + Ornithine → 2 H + Phosphate + Citrulline  (cytosol)
   Genes: mmp0553

7. L-Citrulline:L-aspartate ligase (AMP-forming), EC 6.3.4.5
   ATP + L-Aspartate + Citrulline ⇌ L-Argininosuccinate + PPi + AMP  (cytosol)
   Genes: mmp0073

8. N-(L-Argininosuccinate) arginie-lyase, EC 4.3.2.1
   L-Argininosuccinate ⇌ Fumarate + L-Arginine  (cytosol)
   Genes: mmp0013

9. N2-Acetyl-L-ornithine amidohydrolase, EC 3.5.1.14, 3.5.1.16
   H2O + N-Acetylornithine ⇌ Acetate + Ornithine  (cytosol)
   Genes: mmp1398

Subsystem: Arginine Biosynthesis